Eubacterium hallii DSM 3353 (cgj-tang/MAMBO_MCMC_run): Cysteine Metabolism
Organism: Anaerobutyricum hallii DSM 3353
4 reactions and 10 genes.
The model file names no subsystems; reactions are grouped by the subsystem or pathway that their identifiers have in BiGG, VMH, KEGG or MetaCyc, so a group may be only a fragment of its pathway.

- L-cysteinylglycine + H2O => L-cysteine + Glycine in the cytosol. alanyl aminopeptidase (cys-gly) (EC 3.4.11.1), encoded by (0000000.0.peg.201 [g59] and 0000000.0.peg.2524 [g60]) or 0000000.0.peg.554 [g61] or 0000000.0.peg.906 [g62].
- H2O + adenosine 3',5'-bismonophosphate(4-) => AMP + phosphate in the cytosol. 3',5'-bisphosphate nucleotidase (EC 3.1.3.7), no gene assigned.
- O-Acetyl-L-serine + Hydrogen sulfide => acetate + L-cysteine + H+ in the cytosol. cysteine synthase (EC 2.5.1.47), encoded by 411469.3.peg.2507 [g147] or 411469.3.peg.2815 [g148].
- ATP + GTP + H2O + sulfate => 5'-adenylyl sulfate(2-) + GDP + phosphate + Diphosphate in the cytosol. Sulfate adenyltransferase (EC 2.7.7.4), encoded by (411469.3.peg.2810 [g516] and 411469.3.peg.2811 [g517]) or (411469.3.peg.723 [g518] and 411469.3.peg.724 [g519]).